SRR9219929.asm1 (Gibbons-Lab/2021_microbiome_course_data): Glyoxylate Metabolism
Organism: an organism or community that the file does not name
5 reactions and 4 genes.
The model file names no subsystems; reactions are grouped by the subsystem or pathway that their identifiers have in BiGG, VMH, KEGG or MetaCyc, so a group may be only a fragment of its pathway.

1. Dehydroglycine Hydratase (DHGLYH)
   Dehydroglycine + H2O + H+ → Glyoxylate + Ammonium  (cytosol)
   Genes: none (spontaneous)

2. Glyoxalate carboligase (GLXCL), EC 4.1.1.47
   2 Glyoxylate + H+ → 2-Hydroxy-3-oxopropanoate + CO2  (cytosol)
   Genes: k141_271_56

3. Glycolate dehydrogenase (NAD) (GLYCLTDx), EC 1.1.1.26, 1.1.1.29, 1.1.1.79
   Glyoxylate + H+ + Nicotinamide adenine dinucleotide - reduced → Glycolate + Nicotinamide adenine dinucleotide  (cytosol)
   Genes: k141_126_14 or k141_349_4

4. Glycolate dehydrogenase (NADP) (GLYCLTDy), EC 1.1.1.79
   Glyoxylate + H+ + Nicotinamide adenine dinucleotide phosphate - reduced → Glycolate + Nicotinamide adenine dinucleotide phosphate  (cytosol)
   Genes: k141_126_14 or k141_349_4

5. Glycerate kinase (GLYCK), EC 2.7.1.31
   ATP + (R)-Glycerate → 3-Phospho-D-glycerate + ADP + H+  (cytosol)
   Genes: k141_236_24